Starch and sucrose metabolism in Lactiplantibacillus plantarum
Subsystem of Lactobacillus plantarum strain CNW10 (Tjmoutinho/Lactobacillus), a genome-scale metabolic model of Lactiplantibacillus plantarum. It holds 10 reactions and 15 genes.
The model file names no subsystems; reactions are grouped by the subsystem or pathway that their identifiers have in BiGG, VMH, KEGG or MetaCyc, so a group may be only a fragment of its pathway.

1. ATP:alpha-D-glucose-1-phosphate adenylyltransferase, EC 2.7.7.27
   ATP + Glucose-1-phosphate ⇌ PPi + ADPglucose  (cytosol)
   Genes: 1590_._202_._peg_._3035 and 1590_._202_._peg_._3036

2. alpha,alpha-Trehalose:orthophosphate beta-D-glucosyltransferase, EC 2.4.1.64
   Phosphate + TRHL ⇌ D-Glucose + beta-D-Glucose 1-phosphate  (cytosol)
   Genes: 1590_._202_._peg_._1058 or 1590_._202_._peg_._2799

3. Maltose:phosphate 1-beta-D-glucosyltransferase, EC 2.4.1.8
   Phosphate + Maltose ⇌ D-Glucose + beta-D-Glucose 1-phosphate  (cytosol)
   Genes: 1590_._202_._peg_._1058 or 1590_._202_._peg_._2799

4. alpha,alpha-Trehalose-6-phosphate phosphoglucohydrolase, EC 3.2.1.122, 3.2.1.93
   H2O + Trehalose 6-phosphate ⇌ D-Glucose + D-glucose-6-phosphate  (cytosol)
   Genes: 1590_._202_._peg_._2181 or 1590_._202_._peg_._58

5. Maltodextrin glucosidase (maltotriose), EC 2.4.1.8, 3.2.1.20
   H2O + Amylotriose ⇌ D-Glucose + Maltose  (cytosol)
   Genes: 1590_._202_._peg_._1051 or 1590_._202_._peg_._2237 or 1590_._202_._peg_._2240

6. maltose glucohydrolase, EC 3.2.1.20
   H2O + Maltose → 2 D-Glucose  (cytosol)
   Genes: (1590_._202_._peg_._1051 or 1590_._202_._peg_._2237 or 1590_._202_._peg_._2240) or 1590_._202_._peg_._687 or 1590_._202_._peg_._2964

7. beta-D-Glucose 1-phosphate 1,6-phosphomutase, EC 5.4.2.6
   beta-D-Glucose 1-phosphate ⇌ beta-D-Glucose 6-phosphate  (cytosol)
   Genes: (1590_._202_._peg_._3043 or 1590_._202_._peg_._3091) or (1590_._202_._peg_._3043 or 1590_._202_._peg_._3091)

8. cellobiose glucohydrolase, EC 3.2.1.21
   H2O + CELB → 2 beta-D-Glucose  (cytosol)
   Genes: 1590_._202_._peg_._2962

9. 3-phospho-D-glyceroyl-phosphate:alpha-D-glucose-1-phosphate 6-phosphotransferase, EC 2.7.1.106
   H+ + Glucose-1-phosphate + 1,3-Bisphospho-D-glycerate ⇌ 3-Phosphoglycerate + alpha-D-glucose-1,6-biphosphate  (cytosol)
   Genes: 1590_._202_._peg_._1358

10. cellobiose glucohydrolase, EC 3.2.1.21, 3.2.1.74
   H2O + CELB → 2 D-Glucose  (cytosol)
   Genes: 1590_._202_._peg_._2962

Genes: 1590_._202_._peg_._1051, 1590_._202_._peg_._2237, 1590_._202_._peg_._2240, 1590_._202_._peg_._687, 1590_._202_._peg_._2964, 1590_._202_._peg_._3035, 1590_._202_._peg_._3036, 1590_._202_._peg_._1058, 1590_._202_._peg_._2799, 1590_._202_._peg_._2962, 1590_._202_._peg_._1358, 1590_._202_._peg_._3043, 1590_._202_._peg_._3091, 1590_._202_._peg_._2181, 1590_._202_._peg_._58